One subsystem of ecoli_k12 (kshitijtandon/fisabio-gapseq-workshop), a genome-scale metabolic model of an organism or community that the file does not name: 5 reactions and 67 genes.

1. ATP phosphohydrolase (protein-secreting), EC 7.1.2.2, 3.6.3.14
   H2O + ATP → Phosphate + H+ + ADP  (cytosol)
   Genes: (NP_414796.2 or NP_415376.4 or NP_415644.1 or NP_416917.1) and (NP_414864.1 or NP_415047.1 or NP_415120.1 or NP_415185.1 or NP_415315.4 or NP_415330.1 or NP_415341.1 or NP_415350.2 or NP_415385.1 or NP_415469.1 or NP_415763.1 or NP_415806.1 or NP_415807.1 or NP_415958.1 or NP_416000.1 or NP_416001.1 or NP_416030.1 or NP_416197.1 or NP_416413.1 or NP_416427.1 or NP_416451.1 or NP_416654.1 or NP_416685.1 or NP_416809.1 or NP_416986.4 or NP_417042.1 or NP_417211.1 or NP_417593.4 or NP_417737.1 or NP_417811.1 or NP_417907.2 or NP_417911.4 or NP_417912.1 or NP_417997.1 or NP_417998.1 or NP_418024.1 or NP_418205.1 or NP_418304.1 or NP_418432.1 or NP_418459.1 or NP_418511.1 or NP_418530.1 or NP_418707.1 or NP_418808.1 or YP_025300.1 or YP_026225.1 or YP_026286.1) and (NP_414982.1 or NP_414983.1 or NP_415434.1 or NP_418190.1 or NP_418194.1) and NP_415284.1 and (NP_415286.1 or NP_418181.1) and NP_415406.1 and NP_415407.1 and NP_418187.1 and NP_418188.1 and NP_418189.1 and NP_418191.1
   KEGG R00086; MetaNetX MNXR96131

2. UDP-N-acetyl-D-glucosamine 2-epimerase, EC 5.1.3.14
   H2O + UDP-N-acetylglucosamine → UDP + N-Acetyl-D-mannosamine  (cytosol)
   Genes: YP_026253.1
   KEGG R00414; MetaNetX MNXR105025

3. UDP-N-acetyl-D-glucosamine 2-epimerase, EC 5.1.3.14
   UDP-N-acetylglucosamine ⇌ UDP-N-acetyl-D-mannosamine  (cytosol)
   Genes: YP_026253.1
   MetaNetX MNXR105024

4. N-acetyl-D-mannosamine N-acetylmannosaminohydrolase, EC 5.1.3.14
   H2O + UDP-N-acetyl-D-mannosamine → UDP + N-Acetyl-D-mannosamine  (cytosol)
   Genes: YP_026253.1
   MetaNetX MNXR107680

5. UDP-N-acetyl-D-glucosamine:undecaprenyl-phosphate N-acetyl-D-glucosamine phosphotransferase, EC 2.7.8.33
   UDP-N-acetylglucosamine + Undecaprenylphosphate ⇌ UMP + Undecaprenyl diphospho N-acetyl-glucosamine  (cytosol)
   Genes: NP_418231.1

Subsystem: poly(ribitol phosphate) wall teichoic acid biosynthesis I (B. subtilis)